Phenylalanine, tyrosine and tryptophan biosynthesis in Homo sapiens
Subsystem of Generic genome-scale metabolic model of Homo sapiens (QuantitativeBiology/ai-hackathon-humangem), a genome-scale metabolic model of Homo sapiens. It holds 155 reactions and 120 genes.

reaction | equation | compartment | EC | gene rule | PMID
MAR03743: glycine N-acyltransferase (N-arachidonoylglycine) | CoA + H+ + N-arachidonoylglycine <-> arachidonoyl-CoA + glycine | mitochondria | 2.3.1.13 | GLYAT or GLYATL2 or GLYATL1 | 10903396, 10079066
MAR04220: L-Kynurenine,NADPH:oxygen oxidoreductase (3-hydroxylating) | 3-hydroxy-L-kynurenine + H2O + NADP+ <-> H+ + kynurenine + NADPH + O2 | cytosol | 1.14.13.9 | KMO | -
MAR04222: kynurenine-oxoglutarate transaminase (AKG) | AKG + kynurenine -> 4-hydroxy-2-quinolinecarboxylic acid + glutamate + H2O | cytosol | 2.6.1.7 | KYAT3 or KYAT1 | 10756023, 10756023
MAR04246: kynurenine-oxoglutarate transaminase (3-hydroxy-L-kynurenine) | 3-hydroxy-L-kynurenine + AKG <-> glutamate + H2O + xanthurenate | cytosol | 2.6.1.7 | AADAT or KYAT3 or KYAT1 | 10559215, 8908429
MAR06722: glutamic-oxaloacetic transaminase 1 like | 3-hydroxykynurenine-O-beta-D-glucoside + AKG <-> glutamate + H2O + xanthurenate-8-O-beta-D-glucoside | cytosol | 2.6.1.- | GOT1L1 | 10409626
MAR06725: L-Phenylalanine:2-oxoglutarate aminotransferase | AKG + phenylalanine <-> glutamate + phenylpyruvate | cytosol | 2.6.1.1, 2.6.1.5, 2.6.1.57 | GOT1 or GOT2 or TAT | -
MAR06726: Phenylpyruvate:oxygen oxidoreductase (hydroxylating,decarboxylating) | O2 + phenylpyruvate -> 2-hydroxyphenylacetate + CO2 | cytosol | 1.13.11.27 | HPD | -
MAR06727: Phenylpyruvate keto-enol-isomerase | phenylpyruvate -> 2-hydroxy-3-phenylpropenoate | cytosol | 5.3.2.1 | MIF | -
MAR04248: oxo-xanthurenate to xanthurenate conversion | H+ + oxo-xanthurenate <-> xanthurenate | cytosol | - | - | 8986443, 8908429
MAR04224: L-Kynurenine hydrolase | H2O + kynurenine -> alanine + anthranilate + H+ | cytosol | 3.7.1.3 | KYNU | 12850267, 2243296, 2732805, 377059, 501446, 6027578, 6466295
MAR06720: kynurenine glucuronidation | 2 H+ + kynurenine + UDP-glucuronate -> 3-hydroxykynurenine-O-beta-D-glucoside + UDP | cytosol | - | - | -
MAR06721: 3-hydroxykynurenine-O-beta-D-glucoside reduction | 3-hydroxykynurenine-O-beta-D-glucoside + NADH -> 4-(2-amino-3-hydroxyphenyl)-4-oxobutanoic acid-O-glucoside + NAD+ + NH3 | cytosol | 3.5.4.- | - | 10409626
MAR06723: glutathione transferase (3-hydroxykynurenine-O-beta-D-glucoside) | 3-hydroxykynurenine-O-beta-D-glucoside + GSH <-> glutathionyl-3-hydroxykynurenine glucoside + H2O | cytosol | 2.5.1.18 | MGST1 or GSTO2 or GSTP1 or MGST2 or GSTZ1 or GSTT2B or GSTM1 or GSTM5 or GSTM3 or MGST3 or GSTO1 or HPGDS or GSTM4 or GSTA4 or GSTA3 or GSTA5 or GSTK1 or GSTM2 or GSTA1 or GSTA2 | 10409626
MAR04225: 3-Hydroxy-L-kynurenine hydrolase | 3-hydroxy-L-kynurenine + H2O -> 3-hydroxyanthranilate + alanine | cytosol | 3.7.1.3 | KYNU | -
MAR04227: catalase (3-hydroxyanthranilate) | 2 3-hydroxyanthranilate + 4 O2 -> cinnavalininate + 4 H+ + 2 H2O2 + 2 O2- | cytosol | 1.11.1.6 | CAT | -
MAR04231: 2-Amino-3-carboxymuconate semialdehyde carboxy-lyase | 2-amino-3-carboxymuconate semialdehyde + H+ -> 2-aminomuconate semialdehyde + CO2 | cytosol | 4.1.1.45 | ACMSD | 12140278
MAR04232: 2-aminomuconate semialdehyde to picolinic acid conversion | 2-aminomuconate semialdehyde <-> H+ + H2O + picolinic acid | cytosol | - | - | 9291104
MAR04233: 2-Aminomuconate semialdehyde:NAD+ 6-oxidoreductase | 2-aminomuconate semialdehyde + H2O + NAD+ -> 2-aminomuconate + 2 H+ + NADH | cytosol | 1.2.1.32 | - | -
MAR04235: 2-aminomuconate reduction | 2-aminomuconate + H2O + NADPH -> 2-oxoadipate + NADP+ + NH3 | cytosol | 1.5.1.- | - | -
MAR04243: glutaryl-CoA:electron-transfer flavoprotein 2,3-oxidoreductase (decarboxylating) | FAD + glutaryl-CoA + H+ -> CO2 + crotonyl-CoA + FADH2 | mitochondria | 1.3.8.6 | GCDH | 3081514
MAR04244: 3-hydroxy-L-kynurenine:2-oxoglutarate aminotransferase | 3-hydroxy-L-kynurenine + AKG -> 4-(2-amino-3-hydroxyphenyl)-2,4-dioxobutanoate + glutamate | cytosol | 2.6.1.7 | AADAT or KYAT3 or KYAT1 | 1017797
MAR04245: 4-(2-amino-3-hydroxyphenyl)-2,4-dioxobutanoate to xanthurenate conversion | 4-(2-amino-3-hydroxyphenyl)-2,4-dioxobutanoate -> H2O + xanthurenate | cytosol | - | - | 18124509, 6027578
MAR06708: 1-(1,2,3,4,5-pentahydroxypent... hydrolysis | 1-(1,2,3,4,5-pentahydroxypent-1-yl)-1,2,3,4-tetrahydro-beta-carboline-3-carboxylate + H2O <-> mannose + tryptophan | cytosol | - | - | 10493906
MAR04214: L-tryptophan:oxygen 2,3-oxidoreductase (decyclizing) | O2 + tryptophan -> L-formylkynurenine | cytosol | 1.13.11.11, 1.13.11.52 | IDO1 or TDO2 or IDO2 | 10564724, 446865, 7514170
MAR04216: arylformamidase (L-formylkynurenine) | H2O + L-formylkynurenine -> formate + H+ + kynurenine | cytosol | 3.5.1.49, 3.5.1.9 | AFMID | -
MAR04218: Formylkynurenine hydrolase | H2O + L-formylkynurenine -> alanine + formylanthranilate + H+ | cytosol | 3.7.1.3 | KYNU | 11354681, 162555, 17334708, 1772066
MAR04219: N-Formylanthranilate amidohydrolase | formylanthranilate + H2O -> anthranilate + formate + H+ | cytosol | 3.5.1.9 | AFMID | 4140137, 4190298
MAR06707: L-tryptophan decarboxy-lyase | H+ + tryptophan -> CO2 + tryptamine | cytosol | 4.1.1.28 | DDC | -
MAR06711: S-Adenosyl-L-methionine:amine N-methyltransferase | SAM + tryptamine -> H+ + N-methyltryptamine + SAH | cytosol | 2.1.1.49 | INMT | -
MAR06712: Pictet-Spengler condensation of tryptamine with formaldehyde | formaldehyde + tryptamine -> 1,2,3,4-tetrahydro-beta-carboline + H2O | cytosol | - | - | 8891913
MAR06713: Tryptamine:oxygen oxidoreductase(deaminating) | H2O + O2 + tryptamine -> H+ + H2O2 + indole-3-acetaldehyde + NH3 | cytosol | 1.4.3.4, 1.4.3.22 | AOC1 or MAOB or MAOA | -
MAR06714: Indole-3-acetaldehyde:NAD+ oxidoreductase | H2O + indole-3-acetaldehyde + NAD+ -> 2 H+ + indoleacetate + NADH | cytosol | 1.2.1.3 | ALDH3A2 or ALDH2 or ALDH1B1 or ALDH9A1 or ALDH7A1 | -
MAR06715: S-adenosyl-L-methionine:(indol-3-yl)acetate O-methyltransferase | indoleacetate + SAM -> methyl-indole-3-acetate + SAH | cytosol | 2.1.1.6 | COMT or LRRC51 | 8527006
MAR06709: beta-carboline hydrolysis | beta-carboline + 2 H2O <-> tryptophan | cytosol | - | - | -
MAR06716: 5-hydroxy-L-tryptophan:oxygen 2,3-dioxygenase (indole-decyclizing) | 5-hydroxy-L-tryptophan + O2 -> 5-hydroxy-N-formylkynurenine | cytosol | 1.13.11.52 | IDO1 or IDO2 | -
MAR06717: Aryl-formylamine amidohydrolase | 5-hydroxy-N-formylkynurenine + H2O -> 5-hydroxykynurenine + formate + H+ | cytosol | 3.5.1.9 | AFMID | -
MAR06718: 5-Hydroxykynurenamine decarboxy-lyase | 5-hydroxykynurenine + H+ -> 5-hydroxykynurenamine + CO2 | cytosol | 4.1.1.28 | DDC | -
MAR06719: 5-Hydroxykynurenamine:oxygen oxidoreductase(deaminating)(flavin-containing) | 5-hydroxykynurenamine + O2 -> 4,6-dihydroxyquinoline + H+ + H2O2 + NH3 | cytosol | 1.4.3.4 | MAOB or MAOA | -
MAR06734: salsolinol hydrolysis | H2O + salsolinol <-> acetaldehyde + dopamine | cytosol | - | - | 8891913, 10556560, 8891913, 10556560, 8891913, 10556560
MAR06765: 3-methoxytyramine to N-methylsalsolinol conversion | 3-methoxytyramine + acetaldehyde <-> H2O + N-methylsalsolinol | cytosol | - | - | 8891913, 10556560, 8891913, 8891913, 10556560, 10556560
MAR06738: salsolinol-1-carboxylate hydrolysis | H2O + salsolinol-1-carboxylate <-> dopamine + pyruvate | cytosol | - | - | 10556560, 10556560, 8891914, 8891914, 8891914, 10556560
MAR06741: dopamine,ascorbate:oxygen oxidoreductase (beta-hydroxylating) | ascorbate + dopamine + O2 -> dehydroascorbic acid + H2O + noradrenaline | cytosol | 1.14.17.1 | DBH | -
MAR06742: Pictet-Spengler condensation of noradrenaline with formaldehyde | formaldehyde + noradrenaline -> 4,6,7-trihydroxy-1,2,3,4-tetrahydroisoquinoline + H2O | cytosol | - | - | 8891913
MAR06743: S-Adenosyl-L-methionine:phenylethanolamine N-methyltransferase | noradrenaline + SAM -> adrenaline + H+ + SAH | cytosol | 2.1.1.28 | PNMT | -
MAR06744: Pictet-Spengler condensation of adrenaline with formaldehyde | adrenaline + formaldehyde -> H2O + N-methyl-4,6,7-trihydroxy-1,2,3,4-tetrahydroisoquinoline | cytosol | - | - | 8891913
MAR06745: monoamine oxidase (adrenaline) | adrenaline + H2O + O2 -> 3,4-dihydroxymandelaldehyde + H2O2 + methylamine | cytosol | 1.4.3.4 | MAOB or MAOA | -
MAR06753: 3,4-Dihydroxymandelaldehyde:NAD+ oxidoreductase | 3,4-dihydroxymandelaldehyde + H2O + NAD+ -> 3,4-dihydroxymandelate + 2 H+ + NADH | cytosol | 1.2.1.5 | ALDH3B1 or ALDH3A1 or ALDH3B2 or ALDH1A3 | 10424772, 11958479, 3466164
MAR06755: S-Adenosyl-L-methionine:catechol O-methyltransferase | 3,4-dihydroxymandelate + SAM <-> H+ + SAH + vanillylmandelate | cytosol | 2.1.1.6 | COMT or LRRC51 | -
MAR06754: 3,4-Dihydroxymandelaldehyde:NADP+ oxidoreductase | 3,4-dihydroxymandelaldehyde + H2O + NADP+ -> 3,4-dihydroxymandelate + 2 H+ + NADPH | cytosol | 1.2.1.5 | ALDH3B1 or ALDH3A1 or ALDH3B2 | 11790142, 12604221
MAR06756: 3,4-dihydroxyphenylethyleneglycol:NAD+ oxidoreductase | 3,4-dihydroxymandelaldehyde + H+ + NADH <-> 3,4-dihydroxyphenylethyleneglycol + NAD+ | cytosol | 1.1.1.1 | ADHFE1 or ADH6 or ADH1A or ADH7 or ADH5 or ADH4 or ADH1C | -
MAR06757: S-Adenosyl-L-methionine:catechol O-methyltransferase | 3,4-dihydroxyphenylethyleneglycol + SAM -> 3-methoxy-4-hydroxyphenylethyleneglycol + H+ + SAH | cytosol | 2.1.1.6 | COMT or LRRC51 | -
MAR06746: S-Adenosyl-L-methionine:catechol O-methyltransferase | adrenaline + SAM -> H+ + L-metanephrine + SAH | cytosol | 2.1.1.6 | COMT or LRRC51 | -
MAR06747: L-Metanephrine:oxygen oxidoreductase (deaminating) (flavin-containing) | H2O + L-metanephrine + O2 -> 3-methoxy-4-hydroxyphenylglycolaldehyde + H2O2 + methylamine | cytosol | 1.4.3.4 | MAOB or MAOA | -
MAR06748: 3-Methoxy-4-hydroxyphenylglycolaldehyde:NAD+ oxidoreductase | 3-methoxy-4-hydroxyphenylglycolaldehyde + H2O + NAD+ -> 2 H+ + NADH + vanillylmandelate | cytosol | 1.2.1.5 | ALDH3B1 or ALDH3A1 or ALDH3B2 | 17379813, 18621017
MAR06749: 3-Methoxy-4-hydroxyphenylglycolaldehyde:NADP+ oxidoreductase | 3-methoxy-4-hydroxyphenylglycolaldehyde + H2O + NADP+ -> 2 H+ + NADPH + vanillylmandelate | cytosol | 1.2.1.5 | ALDH3B1 or ALDH3A1 or ALDH3B2 | 17379813, 18621017
MAR06818: adrenaline to adrenochrome conversion | adrenaline + O2 -> adrenochrome + H+ + 2 H2O | cytosol | - | - | -
MAR06819: crystallin zeta (adrenochrome-O-semiquinone) | adrenochrome-O-semiquinone + H+ + NADP+ <-> adrenochrome + NADPH | cytosol | 1.6.5.5 | CRYZ | 9164836
MAR06820: glutathione transferase (5-S-glutathionyl-adrenochrome hydroquinone) | 5-S-glutathionyl-adrenochrome hydroquinone <-> adrenochrome + GSH | cytosol | 2.5.1.18 | MGST1 or GSTO2 or GSTP1 or MGST2 or GSTZ1 or GSTT2B or GSTM1 or GSTM5 or GSTM3 or MGST3 or GSTO1 or HPGDS or GSTM4 or GSTA4 or GSTA3 or GSTA5 or GSTK1 or GSTM2 or GSTA1 or GSTA2 | 9164836, 9038184
MAR06811: glutathione transferase (5-S-glutathionyl-dopamine) | 5-S-glutathionyl-dopamine <-> dopamine-O-quinone + GSH | cytosol | 2.5.1.18 | MGST1 or GSTO2 or GSTP1 or MGST2 or GSTZ1 or GSTT2B or GSTM1 or GSTM5 or GSTM3 or MGST3 or GSTO1 or HPGDS or GSTM4 or GSTA4 or GSTA3 or GSTA5 or GSTK1 or GSTM2 or GSTA1 or GSTA2 | 9164836, 10903891
MAR06813: peroxidase (dopamine-O-quinone) | dopamine-O-quinone + H2O2 -> H+ + 2 H2O + 2,3-Dihydro-1H-Indole-5,6-Dione | cytosol | 1.11.1.7, 1.11.1.8, 1.11.2.2 | MPO or TPO or EPX or LPO | -
MAR06814: crystallin zeta (aminochrome-O-semiquinone) | aminochrome-O-semiquinone + NADP+ <-> 2,3-Dihydro-1H-Indole-5,6-Dione + NADPH | cytosol | 1.6.5.5 | CRYZ | -
MAR06824: glutathione transferase (5-S-glutathionyl-noradrenochrome hydroquinone) | 5-S-glutathionyl-noradrenochrome hydroquinone <-> GSH + noradrenochrome | cytosol | 2.5.1.18 | MGST1 or GSTO2 or GSTP1 or MGST2 or GSTZ1 or GSTT2B or GSTM1 or GSTM5 or GSTM3 or MGST3 or GSTO1 or HPGDS or GSTM4 or GSTA4 or GSTA3 or GSTA5 or GSTK1 or GSTM2 or GSTA1 or GSTA2 | 9038184, 9164836
MAR06883: glutathione transferase (5-S-glutathionyl-L-dopa) | 5-S-glutathionyl-L-dopa <-> GSH + L-dopaquinone | cytosol | 2.5.1.18 | MGST1 or GSTO2 or GSTP1 or MGST2 or GSTZ1 or GSTT2B or GSTM1 or GSTM5 or GSTM3 or MGST3 or GSTO1 or HPGDS or GSTM4 or GSTA4 or GSTA3 or GSTA5 or GSTK1 or GSTM2 or GSTA1 or GSTA2 | 10903891, 10903891, 10903891, 10903891
MAR06886: glutathione transferase (5-S-glutathionyl-dopachrome hydroquinone) | 5-S-glutathionyl-dopachrome hydroquinone <-> GSH + L-dopachrome | cytosol | 2.5.1.18 | MGST1 or GSTO2 or GSTP1 or MGST2 or GSTZ1 or GSTT2B or GSTM1 or GSTM5 or GSTM3 or MGST3 or GSTO1 or HPGDS or GSTM4 or GSTA4 or GSTA3 or GSTA5 or GSTK1 or GSTM2 or GSTA1 or GSTA2 | 10903891
MAR06876: 2-carboxy-2,3-dihydro-5,6-dihydroxyindole to L-dopa conversion | 2-carboxy-2,3-dihydro-5,6-dihydroxyindole + L-dopaquinone <-> L-dopa + L-dopachrome | cytosol | - | - | 11744399
MAR06730: catechol O-methyltransferase (L-dopa) | L-dopa + SAM -> 3-O-methyldopa + H+ + SAH | cytosol | 2.1.1.6 | COMT or LRRC51 | 12075857
MAR06731: 3,4-Dihydroxy-L-phenylalanine carboxy-lyase | H+ + L-dopa -> CO2 + dopamine | cytosol | 4.1.1.28 | DDC | -
MAR06758: monoamine oxidase (dopamine) | dopamine + H2O + O2 -> 3,4-dihydroxyphenylacetaldehyde + H+ + H2O2 + NH3 | cytosol | 1.4.3.4, 1.4.3.21, 1.4.3.22 | AOC1 or MAOB or AOC3 or AOC2 or MAOA | -
MAR06759: 3,4-Dihydroxyphenylacetaldehyde hydro-lyase (adding dopamine) | 3,4-dihydroxyphenylacetaldehyde + dopamine <-> H2O + norlaudanosoline | cytosol | 3.5.99.14 | - | 8891913, 10556560, 8891913, 8891913, 10556560, 10556560
MAR06760: 3,4-dihydroxyphenylacetaldehyde:NAD+ oxidoreductase | 3,4-dihydroxyphenylacetaldehyde + H2O + NAD+ -> 3,4-dihydroxyphenylacetate + 2 H+ + NADH | cytosol | 1.2.1.5 | ALDH3B1 or ALDH3A1 or ALDH3B2 | -
MAR06762: S-Adenosyl-L-methionine:catechol O-methyltransferase | 3,4-dihydroxyphenylacetate + SAM -> H+ + homovanillate + SAH | cytosol | 2.1.1.6 | COMT or LRRC51 | -
MAR06761: 3,4-Dihydroxyphenylacetaldehyde:NADP+ oxidoreductase | 3,4-dihydroxyphenylacetaldehyde + H2O + NADP+ -> 3,4-dihydroxyphenylacetate + 2 H+ + NADPH | cytosol | 1.2.1.5 | ALDH3B1 or ALDH3A1 or ALDH3B2 | -
MAR06763: S-Adenosyl-L-methionine:catechol O-methyltransferase | dopamine + SAM -> 3-methoxytyramine + H+ + SAH | cytosol | 2.1.1.6 | COMT or LRRC51 | -
MAR06764: 3-Methoxytyramine:oxygen oxidoreductase (deaminating) (copper-containing) | 3-methoxytyramine + H2O + O2 -> 3-methoxy-4-hydroxyphenylacetaldehyde + H+ + H2O2 + NH3 | cytosol | 1.4.3.4 | MAOB or MAOA | -
MAR06766: 3-Methoxy-4-hydroxyphenylacetaldehyde:NAD+ oxidoreductase | 3-methoxy-4-hydroxyphenylacetaldehyde + H2O + NAD+ -> 2 H+ + homovanillate + NADH | cytosol | 1.2.1.5 | ALDH3B1 or ALDH3A1 or ALDH3B2 or ALDH1A3 | 17379813, 18621017
MAR06767: 3-Methoxy-4-hydroxyphenylacetaldehyde:NADP+ oxidoreductase | 3-methoxy-4-hydroxyphenylacetaldehyde + H2O + NADP+ -> 2 H+ + homovanillate + NADPH | cytosol | 1.2.1.5 | ALDH3B1 or ALDH3A1 or ALDH3B2 | 1898068
MAR06807: Pictet-Spengler condensation of dopamine with formaldehyde | dopamine + formaldehyde -> 6,7-dihydroxy-1,2,3,4-tetrahydroisoquinoline + H2O | cytosol | - | - | 8891913
MAR06808: peroxidase (dopamine) | dopamine + H2O2 -> dopamine-O-quinone + 2 H2O | cytosol | 1.11.1.7 | EPX or LPO | 9164836
MAR06878: 5-(S-L-cysteinyl)-dopaquinone to 5-S-cysteinyldopa conversion | 5-(S-L-cysteinyl)-dopaquinone + L-dopa <-> 5-S-cysteinyldopa + L-dopaquinone | cytosol | - | - | 10903891, 10903891, 10903891
MAR06880: 1,4-benzothiazine-O-quinonimine to 3,4-dihydro-1,4-benzothiazine-3... conversion | 1,4-benzothiazine-O-quinonimine + 5-S-cysteinyldopa <-> 3,4-dihydro-1,4-benzothiazine-3-carboxylate + 5-(S-L-cysteinyl)-dopaquinone | cytosol | - | - | 10490271, 10806337
MAR06881: 3,4-dihydro-1,4-benzothiazine-3-carboxylate decarboxylation | 3,4-dihydro-1,4-benzothiazine-3-carboxylate -> benzothiazine + CO2 + H+ | cytosol | - | - | 10806337, 10490271
MAR06882: 3,5-dihydroxy-3,4-dihydro-1,4-benzothiazine to benzothiazine conversion | 3,5-dihydroxy-3,4-dihydro-1,4-benzothiazine <-> benzothiazine + H2O | cytosol | - | - | 10806337, 10490271
MAR06879: 1,4-benzothiazine-O-quinonimine hydrolysis | 1,4-benzothiazine-O-quinonimine + H+ + H2O <-> 5-(S-L-cysteinyl)-dopaquinone | cytosol | - | - | 10490271, 10806337
MAR06875: 2-carboxy-2,3-dihydro-5,6-dihydroxyindole to L-dopaquinone conversion | 2-carboxy-2,3-dihydro-5,6-dihydroxyindole + H+ <-> L-dopaquinone | cytosol | - | - | 11744399
MAR06877: cysteine and L-dopaquinone to 5-S-cysteinyldopa conversion | cysteine + L-dopaquinone -> 5-S-cysteinyldopa | cytosol | - | - | 8931873, 8819121, 8819121, 8931873, 8819121, 8931873
MAR06885: crystallin zeta (L-dopachrome) | L-dopachrome + NADPH <-> dopachrome-O-semiquinone + H+ + NADP+ | cytosol | 1.6.5.5 | CRYZ | 12582999, 10903891, 10903891, 12582999, 10903891, 12582999, 10903891, 12582999
MAR06888: L-Dopachrome delta7-delta2-isomerase | L-dopachrome -> 5,6-dihydroxyindole-2-carboxylate | cytosol | 5.3.3.12 | DCT | -
MAR06889: tyrosinase (5,6-dihydroxyindole-2-carboxylate) | 5,6-dihydroxyindole-2-carboxylate + O2 -> 5,6-indolequinone-2-carboxylate + H2O2 | cytosol | 1.1.3.-, 1.14.18.1 | TYR or TYRP1 | 11171088, 11171088
MAR06823: crystallin zeta (noradrenochrome-O-semiquinone) | H+ + NADP+ + noradrenochrome-O-semiquinone <-> NADPH + noradrenochrome | cytosol | 1.6.5.5 | CRYZ | 9164836
MAR06750: S-Adenosyl-L-methionine:catechol O-methyltransferase | noradrenaline + SAM -> H+ + normetanephrine + SAH | cytosol | 2.1.1.6 | COMT or LRRC51 | -
MAR06751: L-Normetanephrine:oxygen oxidoreductase (deaminating) (copper-containing) | H2O + normetanephrine + O2 -> 3-methoxy-4-hydroxyphenylglycolaldehyde + H+ + H2O2 + NH3 | cytosol | 1.4.3.4 | MAOB or MAOA | -
MAR06752: monoamine oxidase (noradrenaline) | H2O + noradrenaline + O2 -> 3,4-dihydroxymandelaldehyde + H+ + H2O2 + NH3 | cytosol | 1.4.3.4 | MAOB or MAOA | -
MAR06822: noradrenaline to noradrenochrome conversion | noradrenaline -> 5 H+ + noradrenochrome | cytosol | - | - | -
MAR06735: catechol O-methyltransferase (salsolinol) | salsolinol + SAM -> H+ + SAH + salsoline | cytosol | 2.1.1.6 | COMT or LRRC51 | 8891913, 10556560, 8891913, 10556560, 10556560, 8891913, 8891913, 10556560
MAR06736: catechol O-methyltransferase (salsolinol) | salsolinol + SAM -> H+ + N-methylsalsolinol + SAH | cytosol | 2.1.1.6 | COMT or LRRC51 | 10556560, 8891913, 10556560, 8891913, 10556560, 8891913, 10556560, 8891913
MAR06739: catechol O-methyltransferase (salsolinol-1-carboxylate) | salsolinol-1-carboxylate + SAM -> H+ + SAH + salsoline-1-carboxylate | cytosol | 2.1.1.6 | COMT or LRRC51 | 8891913, 10556560, 10556560, 8891913, 10556560, 10556560, 8891913, 8891913
MAR06740: dopa decarboxylase (salsolinol-1-carboxylate) | salsolinol-1-carboxylate -> 1,2-dehydrosalsolinol + CO2 + 2 H+ | cytosol | 4.1.1.28 | DDC | 10556560, 8891913, 10556560, 8891913, 10556560, 8891913, 10556560, 8891913
MAR06792: 4-hydroxy-3-nitrophenylacetate to 4-hydroxyphenylacetate conversion | 4-hydroxy-3-nitrophenylacetate + 2 H+ <-> 4-hydroxyphenylacetate + nitrite | cytosol | - | - | 9586954
MAR06798: glucuronosyltransferase (3,5,3-triiodo-L-thyronine-beta-D-glucuronoside) | 3,5,3-triiodo-L-thyronine-beta-D-glucuronoside + H+ + UDP <-> triiodothyronine + UDP-glucuronate | cytosol | 2.4.1.17 | UGT2B10 or UGT2A3 or UGT2B28 or UGT3A1 or UGT2B4 or UGT1A6 or UGT3A2 or UGT2B7 or UGT2A1 or UGT2B15 or UGT2B17 or UGT2B11 or UGT1A5 or UGT1A9 or UGT1A1 or UGT1A8 or UGT1A10 or UGT1A3 or UGT1A7 or UGT1A4 | 7263841, 8405382
MAR06826: thyroxine 5'-deiodinase (3,3-diiodo-L-thyronine) | 3,3-diiodo-L-thyronine + iodide + NADP+ <-> NADPH + triiodothyronine | cytosol | 1.21.99.4, 1.21.99.3 | DIO3 or DIO2 or DIO1 | -
MAR06840: thyroxine 5'-deiodinase (3,5-diiodo-L-thyronine) | 3,5-diiodo-L-thyronine + iodide + NADP+ <-> NADPH + triiodothyronine | cytosol | 1.21.99.4 | DIO2 or DIO1 | -
MAR06854: 3,3',5-triiodo-L-thyronine,iodide:acceptor oxidoreductase (iodinating) | iodide + NADP+ + triiodothyronine <-> NADPH + thyroxine | cytosol | 1.21.99.4 | DIO2 or DIO1 | -
MAR06800: glucuronosyltransferase (3,5,3,5-tetraiodo-L-thyronine-beta-D-glucuronoside) | 3,5,3,5-tetraiodo-L-thyronine-beta-D-glucuronoside + H+ + UDP <-> thyroxine + UDP-glucuronate | cytosol | 2.4.1.17 | UGT2B10 or UGT2A3 or UGT2B28 or UGT3A1 or UGT2B4 or UGT1A6 or UGT3A2 or UGT2B7 or UGT2A1 or UGT2B15 or UGT2B17 or UGT2B11 or UGT1A5 or UGT1A9 or UGT1A1 or UGT1A8 or UGT1A10 or UGT1A3 or UGT1A7 or UGT1A4 | 7263841, 8405382
MAR06828: glucuronosyltransferase (3,3-diiodo-L-thyronine) | 3,3-diiodo-L-thyronine + UDP-glucuronate -> 3,3-diiodo-L-thyronine-beta-D-glucuronoside + H+ + UDP | cytosol | 2.4.1.17 | UGT2B10 or UGT2A3 or UGT2B28 or UGT3A1 or UGT2B4 or UGT1A6 or UGT3A2 or UGT2B7 or UGT2A1 or UGT2B15 or UGT2B17 or UGT2B11 or UGT1A5 or UGT1A9 or UGT1A1 or UGT1A8 or UGT1A10 or UGT1A3 or UGT1A7 or UGT1A4 | 7263841
MAR06836: glucuronosyltransferase (3,3,5-triiodo-L-thyronine-beta-D-glucuronoside) | 3,3,5-triiodo-L-thyronine-beta-D-glucuronoside + H+ + UDP <-> reverse triiodthyronine + UDP-glucuronate | cytosol | 2.4.1.17 | UGT2B10 or UGT2A3 or UGT2B28 or UGT3A1 or UGT2B4 or UGT1A6 or UGT3A2 or UGT2B7 or UGT2A1 or UGT2B15 or UGT2B17 or UGT2B11 or UGT1A5 or UGT1A9 or UGT1A1 or UGT1A8 or UGT1A10 or UGT1A3 or UGT1A7 or UGT1A4 | 1339448, 7263841, 8405382
MAR06834: thyroxine 5'-deiodinase (3,3-diiodo-L-thyronine) | 3,3-diiodo-L-thyronine + iodide + NADP+ <-> NADPH + reverse triiodthyronine | cytosol | 1.21.99.4 | DIO2 or DIO1 | -
MAR06838: sulfotransferase (PAPS) | PAPS + reverse triiodthyronine -> 3,5,3-triiodothyronine-4-sulfate + H+ + PAP | cytosol | 2.8.2.- | SULT1B1 or SULT1C2 | 10199779, 9463486, 8767510, 11397879, 12039030
MAR06839: steroid sulfatase (3,5,3-triiodothyronine-4-sulfate) | 3,5,3-triiodothyronine-4-sulfate + H2O -> H+ + reverse triiodthyronine + sulfate | cytosol | 3.1.6.2 | STS | 3988241, 8767510, 2765556, 7263841, 11861502
MAR06842: glucuronosyltransferase (3,5-diiodo-L-thyronine-beta-D-glucuronoside) | 3,5-diiodo-L-thyronine-beta-D-glucuronoside + H+ + UDP <-> 3,5-diiodo-L-thyronine + UDP-glucuronate | cytosol | 2.4.1.17 | UGT2B10 or UGT2A3 or UGT2B28 or UGT3A1 or UGT2B4 or UGT1A6 or UGT3A2 or UGT2B7 or UGT2A1 or UGT2B15 or UGT2B17 or UGT2B11 or UGT1A5 or UGT1A9 or UGT1A1 or UGT1A8 or UGT1A10 or UGT1A3 or UGT1A7 or UGT1A4 | 3988241, 7263841, 8333863
MAR06844: sulfotransferase (3,5-diiodo-L-thyronine) | 3,5-diiodo-L-thyronine + PAPS -> 3,5-diiodo-L-thyronine-4-O-sulfate + H+ + PAP | cytosol | 2.8.2.- | SULT1B1 or SULT1C2 | 10199779, 9463486, 8767510, 11397879, 12039030
MAR06845: steroid sulfatase (3,5-diiodo-L-thyronine-4-O-sulfate) | 3,5-diiodo-L-thyronine-4-O-sulfate + H2O -> 3,5-diiodo-L-thyronine + H+ + sulfate | cytosol | 3.1.6.2 | STS | 3988241, 8767510, 2765556, 7263841, 11861502
MAR06848: thyroxine 5'-deiodinase (3,5-diiodo-L-thyronine) | 3,5-diiodo-L-thyronine + NADPH <-> 3-monoiodo-L-thyronine + iodide + NADP+ | cytosol | 1.21.99.4 | DIO2 or DIO1 | -
MAR06850: sulfotransferase (3-monoiodo-L-thyronine) | 3-monoiodo-L-thyronine + PAPS -> 3-monoiodo-L-thyronine-4-O-sulfate + H+ + PAP | cytosol | 2.8.2.- | SULT1B1 or SULT1C2 | 10199779, 9463486, 8767510, 11397879, 12039030
MAR06851: steroid sulfatase (3-monoiodo-L-thyronine-4-O-sulfate) | 3-monoiodo-L-thyronine-4-O-sulfate + H2O -> 3-monoiodo-L-thyronine + H+ + sulfate | cytosol | 3.1.6.2 | STS | 3988241, 8767510, 2765556, 7263841, 11861502
MAR06806: N,N-dimethylindoliumolate to N,N-dimethyldopaminequinone conversion | 2 H+ + N,N-dimethylindoliumolate <-> N,N-dimethyldopaminequinone | cytosol | - | - | 10620346
MAR06830: glucuronosyltransferase (3,3-diiodo-L-thyronine) | 3,3-diiodo-L-thyronine + UDP-glucuronate -> 3,3-diiodo-L-thyronine-beta-D-glucuronoside + H+ + UDP | endoplasmic reticulum | 2.4.1.17 | UGT2B10 or UGT2A3 or UGT2B28 or UGT3A1 or UGT2B4 or UGT1A6 or UGT3A2 or UGT2B7 or UGT2A1 or UGT2B15 or UGT2B17 or UGT2B11 or UGT1A5 or UGT1A9 or UGT1A1 or UGT1A8 or UGT1A10 or UGT1A3 or UGT1A7 or UGT1A4 | 7263841
MAR06843: glucuronosyltransferase (3,5-diiodo-L-thyronine) | 3,5-diiodo-L-thyronine + UDP-glucuronate -> 3,5-diiodo-L-thyronine-beta-D-glucuronoside + H+ + UDP | endoplasmic reticulum | 2.4.1.17 | UGT2B10 or UGT2A3 or UGT2B28 or UGT3A1 or UGT2B4 or UGT1A6 or UGT3A2 or UGT2B7 or UGT2A1 or UGT2B15 or UGT2B17 or UGT2B11 or UGT1A5 or UGT1A9 or UGT1A1 or UGT1A8 or UGT1A10 or UGT1A3 or UGT1A7 or UGT1A4 | 3988241, 7263841, 8333863
MAR06849: thyroxine 5'-deiodinase (3,5-diiodo-L-thyronine) | 3,5-diiodo-L-thyronine + NADPH <-> 3-monoiodo-L-thyronine + iodide + NADP+ | endoplasmic reticulum | 1.21.99.4 | DIO2 or DIO1 | -
MAR06827: thyroxine 5'-deiodinase (3,3-diiodo-L-thyronine) | 3,3-diiodo-L-thyronine + iodide + NADP+ <-> NADPH + triiodothyronine | endoplasmic reticulum | 1.21.99.4, 1.21.99.3 | DIO3 or DIO2 or DIO1 | -
MAR06799: glucuronosyltransferase (triiodothyronine) | triiodothyronine + UDP-glucuronate -> 3,5,3-triiodo-L-thyronine-beta-D-glucuronoside + H+ + UDP | endoplasmic reticulum | 2.4.1.17 | UGT2B10 or UGT2A3 or UGT2B28 or UGT3A1 or UGT2B4 or UGT1A6 or UGT3A2 or UGT2B7 or UGT2A1 or UGT2B15 or UGT2B17 or UGT2B11 or UGT1A5 or UGT1A9 or UGT1A1 or UGT1A8 or UGT1A10 or UGT1A3 or UGT1A7 or UGT1A4 | 7263841, 8405382
MAR06841: thyroxine 5'-deiodinase (3,5-diiodo-L-thyronine) | 3,5-diiodo-L-thyronine + iodide + NADP+ <-> NADPH + triiodothyronine | endoplasmic reticulum | 1.21.99.4 | DIO2 or DIO1 | -
MAR06855: 3,3',5-triiodo-L-thyronine,iodide:acceptor oxidoreductase (iodinating) | iodide + NADP+ + triiodothyronine <-> NADPH + thyroxine | endoplasmic reticulum | 1.21.99.4 | DIO2 or DIO1 | -
MAR06801: glucuronosyltransferase (thyroxine) | thyroxine + UDP-glucuronate -> 3,5,3,5-tetraiodo-L-thyronine-beta-D-glucuronoside + H+ + UDP | endoplasmic reticulum | 2.4.1.17 | UGT2B10 or UGT2A3 or UGT2B28 or UGT3A1 or UGT2B4 or UGT1A6 or UGT3A2 or UGT2B7 or UGT2A1 or UGT2B15 or UGT2B17 or UGT2B11 or UGT1A5 or UGT1A9 or UGT1A1 or UGT1A8 or UGT1A10 or UGT1A3 or UGT1A7 or UGT1A4 | 7263841, 8405382
MAR06835: thyroxine 5'-deiodinase (3,3-diiodo-L-thyronine) | 3,3-diiodo-L-thyronine + iodide + NADP+ <-> NADPH + reverse triiodthyronine | endoplasmic reticulum | 1.21.99.4 | DIO2 or DIO1 | -
MAR06837: glucuronosyltransferase (reverse triiodthyronine) | reverse triiodthyronine + UDP-glucuronate -> 3,3,5-triiodo-L-thyronine-beta-D-glucuronoside + H+ + UDP | endoplasmic reticulum | 2.4.1.17 | UGT2B10 or UGT2A3 or UGT2B28 or UGT3A1 or UGT2B4 or UGT1A6 or UGT3A2 or UGT2B7 or UGT2A1 or UGT2B15 or UGT2B17 or UGT2B11 or UGT1A5 or UGT1A9 or UGT1A1 or UGT1A8 or UGT1A10 or UGT1A3 or UGT1A7 or UGT1A4 | 1339448, 7263841, 8405382
MAR07628: L-phenylalanine:oxygen 2-oxidoreductase (decarboxylating) | O2 + phenylalanine -> 2-phenylacetamide + CO2 + H2O | cytosol | 1.11.1.7 | EPX | -
MAR07756: 2-phenylacetamide amidohydrolase | 2-phenylacetamide + H2O -> H+ + NH3 + phenylacetate | cytosol | 3.5.1.4 | FAAH2 | -
MAR08794: Phenylacetate:CoA ligase | ATP + CoA + phenylacetate -> AMP + phenylacetyl-CoA + PPi | cytosol | - | - | -
MAR08795: Phenylacetyl-CoA:L-glutamine alpha-N-phenylacetyltransferase | glutamine + phenylacetyl-CoA -> CoA + phenylacetylglutamine | cytosol | - | - | -
MAR08796: phenylacetyl-CoA:glycine N-phenylacetyltransferase | glycine + phenylacetyl-CoA -> CoA + H+ + phenylacetylglycine | cytosol | 2.3.1.13 | GLYAT | -
MAR08539: L-phenylalanine,tetrahydrobiopterin:oxygen oxidoreductase(4-hydroxylating) | O2 + phenylalanine + tetrahydrobiopterin -> 4alpha-hydroxytetrahydrobiopterin + tyrosine | cytosol | 1.14.16.1 | PAH | -
MAR06728: L-Tyrosine,tetrahydrobiopterin:oxygen oxidoreductase (3-hydroxylating) | O2 + tetrahydrobiopterin + tyrosine -> dihydrobiopterin + H2O + L-dopa | cytosol | 1.14.16.2 | TH | -
MAR06729: L-Tyrosine:oxygen oxidoreductase | 2 H+ + O2 + tyrosine -> H2O + L-dopa | cytosol | 1.14.18.1 | TYR | -
MAR06768: L-tyrosine:2-oxoglutarate aminotransferase | AKG + tyrosine -> 4-hydroxyphenylpyruvate + glutamate | cytosol | 2.6.1.1, 2.6.1.5, 2.6.1.57 | GOT1 or GOT2 or TAT | 15865, 3207426, 4396841, 7719646, 7999802
MAR06771: 3-(4-Hydroxyphenyl)pyruvate keto-enol-isomerase | 4-hydroxyphenylpyruvate -> 2-hydroxy-3-(4-hydroxyphenyl)propenoate | cytosol | 5.3.2.1 | MIF | -
MAR06772: 4-Hydroxyphenylpyruvate:oxygen oxidoreductase (hydroxylating,decarboxylating) | 4-hydroxyphenylpyruvate + O2 -> CO2 + homogentisate | cytosol | 1.13.11.27 | HPD | 2014797, 3037254, 4627454
MAR06774: Homogentisate:oxygen 1,2-oxidoreductase (decyclizing) | homogentisate + O2 -> 4-maleylacetoacetate + H+ | cytosol | 1.13.11.5 | HGD | 7705358, 9244427
MAR06776: 4-Maleylacetoacetate cis-trans-isomerase | 4-maleylacetoacetate -> fumarylacetoacetate | cytosol | 5.2.1.2 | GSTZ1 | -
MAR06778: 4-fumarylacetoacetate fumarylhydrolase | fumarylacetoacetate + H2O -> acetoacetate + fumarate + H+ | cytosol | 3.7.1.2 | FAH | 8364576
MAR06782: aromatic 2-oxoacid reductase (4-hydroxyphenylpyruvate) | 4-hydroxyphenylpyruvate + H+ + NADH -> 4-hydroxyphenyllactate + NAD+ | cytosol | 1.1.1.110, 1.1.1.237 | - | -
MAR06783: 3-(4-hydroxyphenyl)lactate hydro-lyase (4-coumarate-forming) | 4-hydroxyphenyllactate -> 4-coumarate + H2O | cytosol | - | - | -
MAR06784: 4-Coumarate:CoA ligase (AMP-forming) | 4-coumarate + ATP + CoA -> 4-coumaroyl-CoA + AMP + PPi | cytosol | 6.2.1.12 | - | -
MAR06785: 4-coumaroyl-CoA oxidation | 4-coumaroyl-CoA + CoA + H2O + NAD+ -> 4-hydroxybenzoyl-CoA + acetyl-CoA + H+ + NADH | cytosol | - | - | -
MAR06786: 4-Hydroxybenzoyl-CoA hydrolase | 4-hydroxybenzoyl-CoA + H2O -> 4-hydroxybenzoate + CoA + H+ | cytosol | 3.1.2.23 | - | -
MAR06770: L-Tyrosine:oxygen oxidoreductase (deaminating) | H2O + O2 + tyrosine -> 4-hydroxyphenylpyruvate + H+ + H2O2 + NH3 | cytosol | 1.4.3.2 | IL4I1 | 15865, 3207426, 4396841, 7719646, 7999802
MAR06787: L-tyrosine carboxy-lyase (tyramine-forming) | H+ + tyrosine -> CO2 + tyramine | cytosol | 4.1.1.28 | DDC | -
MAR06788: S-Adenosyl-L-methionine:tyramine N-methyltransferase | SAM + tyramine -> H+ + N-methyltyramine + SAH | cytosol | 2.1.1.49, 2.1.1.6 | COMT or LRRC51 or INMT | 9813302, 10552930
MAR06802: N-methyltyramine to hordenine conversion | N-methyltyramine + SAM -> H+ + hordenine + SAH | cytosol | 2.1.1.- | - | -
MAR06803: tyrosinase (hordenine) | hordenine + O2 -> H2O + N,N-dimethyldopaminequinone | cytosol | 1.14.18.1 | TYR | 10620346
MAR06789: tyramine:oxygen oxidoreductase(deaminating)(flavin-containing) | H2O + O2 + tyramine -> 4-hydroxyphenylacetaldehyde + H+ + H2O2 + NH3 | cytosol | 1.4.3.4, 1.4.3.21 | AOC1 or MAOB or AOC3 or AOC2 or MAOA | -
MAR06790: 4-hydroxyphenylacetaldehyde:NAD+ oxidoreductase | 4-hydroxyphenylacetaldehyde + H2O + NAD+ -> 4-hydroxyphenylacetate + 2 H+ + NADH | cytosol | 1.2.1.5 | ALDH3B1 or ALDH3A1 or ALDH3B2 or ALDH1A3 | -
MAR06791: 4-Hydroxyphenylacetaldehyde:NADP+ oxidoreductase | 4-hydroxyphenylacetaldehyde + H2O + NADP+ -> 4-hydroxyphenylacetate + 2 H+ + NADPH | cytosol | 1.2.1.5 | ALDH3B1 or ALDH3A1 or ALDH3B2 | -
MAR06874: L-Tyrosine,L-dopa:oxygen oxidoreductase | O2 + tyrosine -> H2O + L-dopaquinone | cytosol | 1.14.18.1 | TYR | -
MAR06829: 3,3-diiodo-L-thyronine sulfation | 3,3-diiodo-L-thyronine + PAPS -> 3,3-diiodo-L-thyronine-4-O-sulfate + H+ + PAP | cytosol | 2.8.2.- | NDST1 or UST or CHST10 or SULT4A1 or CHST7 or HS2ST1 or CHST9 or GAL3ST2 or NDST3 or SULT1B1 or HS6ST3 or GAL3ST4 or SULT1C4 or SULT1C2 | 10199779, 9463486, 8767510, 11397879, 12039030
MAR06831: steroid sulfatase (3,3-diiodo-L-thyronine-4-O-sulfate) | 3,3-diiodo-L-thyronine-4-O-sulfate + H2O -> 3,3-diiodo-L-thyronine + H+ + sulfate | cytosol | 3.1.6.2 | STS | 8767510, 2765556, 7263841, 11861502, 3988241